DNA replication - Sphingobacterium sp. CZ-2
KEGG pathway sphz03030
Organism: Sphingobacterium sp. CZ-2 (Prokaryotes > Bacteria > Bacteroidota > Sphingobacterium)
Derived from the reference map by orthology, which does not show that the pathway is active here.
Class: Genetic Information Processing > Replication and repair

## Genes
- E3D81_03905: DNA polymerase III subunit epsilon [K02342; EC 2.7.7.7]
- E3D81_13070: DNA polymerase III subunit epsilon [K02342; EC 2.7.7.7]
- E3D81_16105: DNA polymerase III subunit epsilon [K02342; EC 2.7.7.7]
- dnaE (E3D81_04775): DNA polymerase III subunit alpha [K02337; EC 2.7.7.7]
- E3D81_11515: DNA polymerase III subunit gamma/tau [K02343; EC 2.7.7.7]
- E3D81_17130: hypothetical protein [K02341; EC 2.7.7.7]
- holA (E3D81_11140): DNA polymerase III subunit delta [K02340; EC 2.7.7.7]
- dnaN (E3D81_17125): DNA polymerase III subunit beta [K02338; EC 2.7.7.7]
- dnaB (E3D81_04505): replicative DNA helicase [K02314; EC 5.6.2.3]
- dnaB (E3D81_07315): replicative DNA helicase [K02314; EC 5.6.2.3]
- E3D81_15905: DNA primase [K02316; EC 2.7.7.101]
- E3D81_06600: single-stranded DNA-binding protein [K03111]
- E3D81_15275: single-stranded DNA-binding protein [K03111]
- rnhA (E3D81_06400): ribonuclease HI [K03469; EC 3.1.26.4]
- E3D81_16410: ribonuclease HII [K03470; EC 3.1.26.4]
- polA (E3D81_16440): DNA polymerase I [K02335; EC 2.7.7.7]
- ligA (E3D81_06270): DNA ligase (NAD(+)) LigA [K01972; EC 6.5.1.2]
